Synechocystis sp. PCC 6803 (krotlkpt/syn6803): Valine, leucine, and isoleucine metabolism
Organism: Synechocystis sp. PCC 6803
11 reactions and 8 genes.
The model file names no subsystems; reactions are grouped by the subsystem or pathway that their identifiers have in BiGG, VMH, KEGG or MetaCyc, so a group may be only a fragment of its pathway.

reaction | equation | compartment | EC | gene rule | PMID
VALTA: IL0010 | 2-Oxoglutarate_cyt + L-Valine_cyt <-> 3-Methyl-2-oxobutanoic acid_cyt + L-Glutamate_cyt | cytosol | 2.6.1.42 | slr0032 | -
IPPS: IL0012 | 3-Methyl-2-oxobutanoic acid_cyt + H2O_cyt + Acetyl-CoA_cyt -> CoA_cyt + (2S)-2-Isopropylmalate_cyt | cytosol | 2.3.3.13 | sll1564 or slr0186 | -
IPPMIb: IL0013 | (2S)-2-Isopropylmalate_cyt -> 2-Isopropylmaleate_cyt + H2O_cyt | cytosol | 4.2.1.33 | sll1444 and sll1470 | -
IPPMIa: IL0014 | 2-Isopropylmaleate_cyt + H2O_cyt -> (2R,3S)-3-Isopropylmalate_cyt | cytosol | 4.2.1.33 | sll1444 and sll1470 | -
IPMD: IL0015 | NAD+_cyt + (2R,3S)-3-Isopropylmalate_cyt -> H+_cyt + (2S)-2-Isopropyl-3-oxosuccinate_cyt + NADH_cyt | cytosol | 1.1.1.85 | slr1517 | -
OMCDC: IL0016 | (2S)-2-Isopropyl-3-oxosuccinate_cyt -> 4-Methyl-2-oxopentanoate_cyt + CO2_cyt | cytosol | 1.1.1.85 | none (spontaneous) | -
LEUTA: IL0009 | 2-Oxoglutarate_cyt + L-Leucine_cyt <-> L-Glutamate_cyt + 4-Methyl-2-oxopentanoate_cyt | cytosol | 2.6.1.42 | slr0032 | -
ILETA: IL0011 | L-Isoleucine_cyt + 2-Oxoglutarate_cyt <-> (S)-3-Methyl-2-oxopentanoic acid_cyt + L-Glutamate_cyt | cytosol | 2.6.1.42 | slr0032 | -
KARA1: IL0004 | H+_cyt + NADPH_cyt + 2-Acetolactate_cyt -> 2,3-Dihydroxy-3-methylbutanoate_cyt + NADP+_cyt | cytosol | 1.1.1.86 | sll1363 | -
DHAD1: IL0007 | 2,3-Dihydroxy-3-methylbutanoate_cyt -> H2O_cyt + 3-Methyl-2-oxobutanoic acid_cyt | cytosol | 4.2.1.9 | slr0452 | -
DHAD2: IL0008 | (R)-2,3-Dihydroxy-3-methylpentanoate_cyt -> (S)-3-Methyl-2-oxopentanoic acid_cyt + H2O_cyt | cytosol | 4.2.1.9 | slr0452 | -

Genes: sll1444, sll1470, slr1517, slr0032, sll1564, slr0186, sll1363, slr0452